One subsystem of Path2Models BMID000000141874, a genome-scale metabolic model of Sphaerobacter thermophilus (strain DSM 20745 / S 6022): 2 reactions and 6 genes.
The model assigns no subsystems; reactions are grouped by the KEGG pathway of their KEGG reaction, so a group may be only a fragment of its pathway. Arrows are two-way because the pipeline did not curate directions.

1. (3S)-3-hydroxyacyl-CoA hydro-lyase, EC 4.2.1.17
   H2O + 2,3-didehydroadipoyl-CoA <=> 3-hydroxyadipyl-CoA  (intracellular)
   Genes: Sthe_2576

2. (S)-3-hydroxyacyl-CoA:NAD+ oxidoreductase, EC 1.1.1.157, 1.1.1.35
   H(+) + NADH(2-) + 3-oxoadipyl-CoA(5-) <=> 3-hydroxyadipyl-CoA + NAD(+)  (intracellular)
   Genes: Sthe_0255 or Sthe_1202 or MetaCyc_GHJN_2984_MONOMER or MetaCyc_GHJN_255_MONOMER or MetaCyc_GHJN_1513_MONOMER

Genes: Sthe_2576, Sthe_0255, Sthe_1202, MetaCyc_GHJN_2984_MONOMER, MetaCyc_GHJN_255_MONOMER, MetaCyc_GHJN_1513_MONOMER

Subsystem: Caprolactam degradation